One subsystem of Path2Models BMID000000141259, a genome-scale metabolic model of Alicycliphilus denitrificans (strain DSM 14773 / CIP 107495 / K601): 1 reaction.
The model assigns no subsystems; reactions are grouped by the KEGG pathway of their KEGG reaction, so a group may be only a fragment of its pathway. Arrows are two-way because the pipeline did not curate directions.

- 3 H(+) + urea-1-carboxylate + H2O <-> 2 CO(2) + 2 NH4(+) in the intracellular. urea-1-carboxylate amidohydrolase (EC 3.5.1.54), no gene assigned.

Subsystem: Atrazine degradation